beta-Alanine metabolism in an organism or community that the file does not name
Subsystem of caujManual5a (davinsaviro/21soilGEMs), a genome-scale metabolic model of an organism or community that the file does not name. It holds 16 reactions and 28 genes.

- L-Aspartate <-> CO2 + beta-Alanine in the cytoplasm. L-aspartate 1-carboxy-lyase (beta-alanine-forming) (EC 4.1.1.11, 4.1.1.15), encoded by Cau_ji_chr_1323. Included by getKEGGModelForOrganism (using HMMs)
- H2O + NAD+ + 3-Aminopropanal <-> NADH + H+ + beta-Alanine in the cytoplasm. 3-aminopropanal:NAD+ oxidoreductase (EC 1.2.1.3, 1.2.1.5, 1.2.1.19), encoded by Cau_ji_chr_0486 or Cau_ji_chr_0845 or Cau_ji_chr_0846 or Cau_ji_pla_0425. Included by getKEGGModelForOrganism (using HMMs)
- H2O + 3-Ureidopropionate <-> CO2 + Ammonia + beta-Alanine in the cytoplasm. 3-ureidopropanoate amidohydrolase (EC 3.5.1.6), encoded by Cau_ji_chr_4261 or Cau_ji_chr_1035. Included by getKEGGModelForOrganism (using HMMs)
- L-Alanine + 3-Oxopropanoate <-> Pyruvate + beta-Alanine in the cytoplasm. L-Alanine:3-oxopropanoate aminotransferase (EC 2.6.1.18), encoded by Cau_ji_chr_0843. Included by getKEGGModelForOrganism (using HMMs)
- 2-Oxoglutarate + beta-Alanine <-> L-Glutamate + 3-Oxopropanoate in the cytoplasm. beta-alanine:2-oxoglutarate aminotransferase (EC 2.6.1.19, 2.6.1.55), encoded by Cau_ji_chr_1636 or Cau_ji_chr_0843 or Cau_ji_chr_0854 or Cau_ji_pla_0424 or Cau_ji_chr_2061. Included by getKEGGModelForOrganism (using HMMs)
- NAD+ + CoA + 3-Oxopropanoate <-> NADH + CO2 + Acetyl-CoA + H+ in the cytoplasm. 3-Oxopropanoate:NAD+ oxidoreductase (decarboxylating, CoA-acetylating) (EC 1.2.1.18, 1.2.1.27), encoded by Cau_ji_chr_3109. Included by getKEGGModelForOrganism (using HMMs)
- NADP+ + CoA + 3-Oxopropanoate <-> NADPH + CO2 + Acetyl-CoA + H+ in the cytoplasm. 3-Oxopropanoate:NADP+ oxidoreductase (decarboxylating, CoA-acetylating) (EC 1.2.1.18), encoded by Cau_ji_chr_3109. Included by getKEGGModelForOrganism (using HMMs)
- ATP + beta-Alanine + (R)-Pantoate <-> Diphosphate + AMP + Pantothenate in the cytoplasm. (R)-Pantoate:beta-alanine ligase (AMP-forming) (EC 6.3.2.1), encoded by Cau_ji_chr_1727. Included by getKEGGModelForOrganism (using HMMs)
- NAD+ + 5,6-Dihydrouracil <-> NADH + H+ + Uracil in the cytoplasm. 5,6-dihydrouracil:NAD+ oxidoreductase (EC 1.3.1.1), encoded by Cau_ji_chr_4508. Included by getKEGGModelForOrganism (using HMMs)
- H2O + 5,6-Dihydrouracil <-> 3-Ureidopropionate in the cytoplasm. 5,6-Dihydrouracil amidohydrolase (EC 3.5.2.2), encoded by Cau_ji_chr_0468. Included by getKEGGModelForOrganism (using HMMs)
- H2O + NAD+ + 4-Aminobutyraldehyde <-> NADH + H+ + 4-Aminobutanoate in the cytoplasm. 4-aminobutanal:NAD+ 1-oxidoreductase; (EC 1.2.1.3, 1.2.1.19, 1.2.1.-), encoded by Cau_ji_chr_0486 or Cau_ji_chr_0845 or Cau_ji_chr_0846 or Cau_ji_pla_0425. Included by getKEGGModelForOrganism (using HMMs)
- CoA + 3-Hydroxypropanoate <-> H2O + 3-Hydroxypropionyl-CoA in the cytoplasm. rxn02261 (EC 3.1.2.4), encoded by Cau_ji_chr_1826. Included by getKEGGModelForOrganism (using HMMs)
- 3-Hydroxypropionyl-CoA <-> H2O + Propenoyl-CoA in the cytoplasm. 3-Hydroxypropionyl-CoA hydro-lyase (EC 4.2.1.17, 4.2.1.116, 4.2.1.-), encoded by Cau_ji_chr_4128 or Cau_ji_chr_3652 or Cau_ji_chr_4637 or Cau_ji_chr_2663 or Cau_ji_chr_1069 or Cau_ji_chr_4143 or Cau_ji_chr_4634. Included by getKEGGModelForOrganism (using HMMs)
- Propanoyl-CoA + Electron-transferring flavoprotein <-> Propenoyl-CoA + Reduced electron-transferring flavoprotein in the cytoplasm. propanoyl-CoA:electron-transfer flavoprotein 2,3-oxidoreductase (EC 1.3.8.1), encoded by Cau_ji_chr_1823 or Cau_ji_chr_4110 or Cau_ji_chr_1716. Included by getKEGGModelForOrganism (using HMMs)
- H2O + Oxygen + Spermine <-> Hydrogen peroxide + Spermidine + 3-Aminopropanal in the cytoplasm. spermidine:oxygen oxidoreductase (spermidine-forming) (EC 1.5.3.16, 1.5.3.17), encoded by Cau_ji_chr_4149. Included by getKEGGModelForOrganism (using HMMs)
- H2O + Oxygen + Spermidine <-> Hydrogen peroxide + Putrescine + 3-Aminopropanal in the cytoplasm. spermidine:oxygen oxidoreductase (3-aminopropanal-forming) (EC 1.5.3.17), encoded by Cau_ji_chr_4149. Included by getKEGGModelForOrganism (using HMMs)